Benzoate Metabolism in an organism or community that the file does not name
Subsystem of target_model_Cluster36_t1pks_otherks (kaist-sbml/gem), a genome-scale metabolic model of an organism or community that the file does not name. It holds 5 reactions and 7 genes.

- O2 + 3,4-Dihydroxybenzoate -> cis,cis-Butadiene-1,2,4-tricarboxylate + 2 H+ in the cytoplasm. protocatechuate 3,4-dioxygenase (EC 1.13.11.3), encoded by SAP1_RS09040 and SAP1_RS09035.
- cis,cis-Butadiene-1,2,4-tricarboxylate + H+ -> 4-Carboxymuconolactone in the cytoplasm. 3-carboxy-cis,cis-muconate cycloisomerase, encoded by SAP1_RS09045.
- H+ + 4-Carboxymuconolactone -> 5-Oxo-4,5-dihydrofuran-2-acetate + CO2 in the cytoplasm. 4-carboxymuconolactone decarboxylase, encoded by SAP1_RS09050 or SAP1_RS10405.
- 5-Oxo-4,5-dihydrofuran-2-acetate + H2O -> H+ + 3-Oxoadipate in the cytoplasm. 3-oxoadipate enol-lactone hydrolase (EC 3.1.1.24), encoded by SAP1_RS09050 or SAP1_RS10405.
- Succinyl-CoA + 3-Oxoadipate -> 3-Oxoadipyl-CoA + Succinate in the cytoplasm. 3-oxoadipate CoA-transferase (EC 2.8.3.6), encoded by SAP1_RS09025 and SAP1_RS09020.